One subsystem of 1010840.4 (emmamglass/PATHGENN), a genome-scale metabolic model of Streptococcus pyogenes MGAS1882: 12 reactions and 13 genes.
The model file names no subsystems; reactions are grouped by the subsystem or pathway that their identifiers have in BiGG, VMH, KEGG or MetaCyc, so a group may be only a fragment of its pathway.
Gene identifiers with a prefix, such as stx:MGAS1882_1447, appear to be sequence matches in KEGG and can belong to other species.

1. R06088, EC 3.2.1.20, 3.2.1.26, 3.2.1.48
   Sucrose + H2O <=> ALPHA-D-GLUCOSE + FRUCTOSE  (cytosol)
   Genes: stx:MGAS1882_1447 or kpj:N559_3834

2. Isomaltose 6-alpha-D-glucanohydrolase, EC 3.2.1.10
   Brachiose + H2O <=> beta-D-Glucose + ALPHA-D-GLUCOSE  (cytosol)
   Genes: tur:AT726_07565

3. Cellobiose Glucohydrolase, EC 3.2.1.21
   CELB + H2O <=> 2 beta-D-Glucose  (cytosol)
   Genes: noa:BKM31_32915

4. Alpha,Alpha-Trehalose-6-Phosphate Phosphoglucohydrolase, EC 3.2.1.122
   H2O + Trehalose 6-phosphate <=> ALPHA-D-GLUCOSE + 6-O-phosphonato-alpha-D-glucopyranose  (cytosol)
   Genes: stg:MGAS15252_1627

5. Hexokinase, EC 2.7.1.1, 2.7.1.4
   ATP + FRUCTOSE <=> ADP + H+ + 6-O-phosphonato-beta-D-fructofuranose  (cytosol)
   Genes: stg:MGAS15252_1382

6. R06212, EC 2.7.1.69
   Sucrose + Protein N-pros-phosphohistidine <=> 6-Phosphosucrose + Protein histidine  (cytosol)
   Genes: stg:MGAS15252_1385

7. Beta-Fructofuranosidase, EC 3.2.1.26
   6-Phosphosucrose + H2O <=> D-Fructose + D-glucose-6-phosphate  (cytosol)
   Genes: stx:MGAS1882_1447 or kpj:N559_3834

8. rxn11965, EC 2.7.1.69
   TRHL + Protein N-pros-phosphohistidine <=> Trehalose 6-phosphate + Protein histidine  (cytosol)
   Genes: stx:MGAS1882_1689

9. Protein-N(pai)-phosphohistidine:sugar N(pai)-phosphotransferase, EC 2.7.1.69
   Maltose + Protein N-pros-phosphohistidine <=> maltose-6-phosphate + Protein histidine  (cytosol)
   Genes: stg:MGAS15252_1535

10. beta-D-Glucose 1-phosphate 1,6-phosphomutase, EC 5.4.2.6
   beta-D-Glucose 1-phosphate <=> beta-D-Glucose 6-phosphate  (cytosol)
   Genes: spat:A0O21_02840

11. 1,4-alpha-D-Glucan:orthophosphate alpha-D-glucosyltransferase, EC 2.4.1.1
   Amylose + Glucose-1-phosphate <=> Starch + Phosphate  (cytosol)
   Genes: sph:MGAS10270_Spy1111 or spy:SPy_1292 or axl:AXY_17360

12. D-Glucoside glucohydrolase, EC 3.2.1.21
   D-Glucoside + H2O <=> ROH + D-Glucose  (cytosol)
   Genes: noa:BKM31_32915

Genes: stx:MGAS1882_1447, kpj:N559_3834, stg:MGAS15252_1385, spat:A0O21_02840, sph:MGAS10270_Spy1111, spy:SPy_1292, axl:AXY_17360, stx:MGAS1882_1689, tur:AT726_07565, stg:MGAS15252_1535, stg:MGAS15252_1627, noa:BKM31_32915, stg:MGAS15252_1382

Subsystem: Starch and sucrose metabolism